blankName (saracardoso/Metabolic_Models): Carnitine shuttle (mitochondrial)
Organism: Homo sapiens
112 reactions and 8 genes.

1. MAR00161, EC 2.3.1.7
   CoA + O-butanoylcarnitine <-> butyryl-CoA + L-carnitine  (mitochondria)
   Genes: CRAT or CPT2
   Evidence: PMID 12133002, 4475632, 5810070

2. MAR00160
   L-carnitine [cytosol] + O-butanoylcarnitine [mitochondria] <-> L-carnitine [mitochondria] + O-butanoylcarnitine [cytosol]
   Genes: SLC25A20
   Evidence: PMID 14598172, 18406340, 6361812, 8132483, 1735445, 1988962, 2351134, 2355017, 7892212

3. MAR00162
   L-carnitine [mitochondria] + L-octanoylcarnitine [cytosol] <-> L-carnitine [cytosol] + L-octanoylcarnitine [mitochondria]
   Genes: SLC25A20
   Evidence: PMID 14598172, 18406340, 6361812, 8132483, 1735445, 1988962, 2351134, 2355017, 7892212

4. MAR02596
   L-carnitine [cytosol] + O-propanoylcarnitine [mitochondria] -> L-carnitine [mitochondria] + O-propanoylcarnitine [cytosol]
   Genes: SLC25A20 or SLC25A29
   Evidence: PMID 14598172, 18406340, 6361812, 8132483, 1735445, 1988962, 2351134, 2355017, 7892212 Closed in the default model.

5. MAR00163, EC 2.3.1.137
   CoA + L-octanoylcarnitine <-> L-carnitine + octanoyl-CoA  (mitochondria)
   Genes: CROT
   Evidence: PMID 1735445, 1988962, 2355017, 6361812, 7892212

6. MAR02592
   L-carnitine [mitochondria] + O-acetylcarnitine [cytosol] -> L-carnitine [cytosol] + O-acetylcarnitine [mitochondria]
   Genes: SLC25A20 or SLC25A29
   Evidence: PMID 14598172, 18406340, 6361812, 8132483, 1735445, 1988962, 2351134, 2355017, 7892212 Closed in the default model.

7. MAR02603
   dodecanoylcarnitine [mitochondria] + L-carnitine [cytosol] <-> dodecanoylcarnitine [cytosol] + L-carnitine [mitochondria]
   Genes: SLC22A9 or SLC22A1 or SLC25A20 or SLC25A29 or SLC22A4

8. MAR02593, EC 2.3.1.7
   CoA + O-acetylcarnitine <-> acetyl-CoA + L-carnitine  (mitochondria)
   Genes: CRAT or CPT2
   Evidence: PMID 14598172, 2351134, 6361812, 8132483

9. MAR02598, EC 2.3.1.7
   CoA + O-propanoylcarnitine <-> L-carnitine + propanoyl-CoA  (mitochondria)
   Genes: CRAT or CPT2
   Evidence: PMID 12133002, 4475632, 5810070

10. MAR02600
   L-carnitine [mitochondria] + malonyl-carnitin [cytosol] -> L-carnitine [cytosol] + malonyl-carnitin [mitochondria]
   Genes: SLC22A9 or SLC22A1 or SLC25A20 or SLC25A29 or SLC22A4
   Evidence: PMID 14598172, 18406340, 6361812, 8132483, 1735445, 1988962, 2351134, 2355017, 7892212

11. MAR02606
   L-carnitine [cytosol] + tridecanoylcarnitine [mitochondria] <-> L-carnitine [mitochondria] + tridecanoylcarnitine [cytosol]
   Genes: SLC22A9 or SLC22A1 or SLC25A20 or SLC25A29 or SLC22A4

12. MAR02601, EC 2.3.1.7
   CoA + malonyl-carnitin <-> L-carnitine + malonyl-CoA  (mitochondria)
   Genes: CRAT or CPT2
   Evidence: PMID 1735445, 1988962, 2355017, 6361812, 7892212

13. MAR02604, EC 2.3.1.7
   CoA + dodecanoylcarnitine <-> lauroyl-CoA + L-carnitine  (mitochondria)
   Genes: CRAT or CPT2

14. MAR02607, EC 2.3.1.7
   CoA + tridecanoylcarnitine <-> L-carnitine + tridecanoyl-CoA  (mitochondria)
   Genes: CRAT or CPT2

15. MAR02609
   L-carnitine [cytosol] + tetradecanoylcarnitine [mitochondria] <-> L-carnitine [mitochondria] + tetradecanoylcarnitine [cytosol]
   Genes: SLC22A9 or SLC22A1 or SLC25A20 or SLC25A29 or SLC22A4

16. MAR02610, EC 2.3.1.7
   CoA + tetradecanoylcarnitine <-> L-carnitine + myristoyl-CoA  (mitochondria)
   Genes: CRAT or CPT2

17. MAR02612
   L-carnitine [cytosol] + tetradecenoylcarnitine(5) [mitochondria] <-> L-carnitine [mitochondria] + tetradecenoylcarnitine(5) [cytosol]
   Genes: SLC22A9 or SLC22A1 or SLC25A20 or SLC25A29 or SLC22A4

18. MAR02613, EC 2.3.1.7
   (9E)-tetradecenoyl-CoA + L-carnitine <-> CoA + tetradecenoylcarnitine(5)  (mitochondria)
   Genes: CRAT or CPT2

19. MAR02616
   L-carnitine [cytosol] + tetradecenoylcarnitine(7) [mitochondria] <-> L-carnitine [mitochondria] + tetradecenoylcarnitine(7) [cytosol]
   Genes: SLC22A9 or SLC22A1 or SLC25A20 or SLC25A29 or SLC22A4

20. MAR02618, EC 2.3.1.7
   (7Z)-tetradecenoyl-CoA + L-carnitine <-> CoA + tetradecenoylcarnitine(7)  (mitochondria)
   Genes: CRAT or CPT2

21. MAR02621
   L-carnitine [cytosol] + tetradecenoylcarnitine(9) [mitochondria] <-> L-carnitine [mitochondria] + tetradecenoylcarnitine(9) [cytosol]
   Genes: SLC22A9 or SLC22A1 or SLC25A20 or SLC25A29 or SLC22A4

22. MAR02622, EC 2.3.1.7
   5-tetradecenoyl-CoA + L-carnitine <-> CoA + tetradecenoylcarnitine(9)  (mitochondria)
   Genes: CRAT or CPT2

23. MAR02625, EC 2.3.1.7
   CoA + pentadecanoylcarnitine <-> L-carnitine + pentadecanoyl-CoA  (mitochondria)
   Genes: CRAT or CPT2

24. MAR02630, EC 2.3.1.7
   CoA + L-palmitoylcarnitine <-> L-carnitine + palmitoyl-CoA  (mitochondria)
   Genes: CRAT or CPT2
   Evidence: PMID 1735445, 1988962, 2355017, 6361812, 7892212, 7711730

25. MAR02635, EC 2.3.1.7
   7-hexadecenoyl-CoA + L-carnitine <-> CoA + hexadecenoylcarnitine(9)  (mitochondria)
   Genes: CRAT or CPT2

26. MAR02634
   hexadecenoylcarnitine(9) [mitochondria] + L-carnitine [cytosol] -> hexadecenoylcarnitine(9) [cytosol] + L-carnitine [mitochondria]
   Genes: SLC22A9 or SLC22A1 or SLC25A20 or SLC25A29 or SLC22A4 Closed in the default model.

27. MAR02640, EC 2.3.1.7
   CoA + palmitoleoyl-carnitine <-> L-carnitine + palmitoleoyl-CoA  (mitochondria)
   Genes: CRAT or CPT2
   Evidence: PMID 1735445, 1988962, 2355017, 6361812, 7892212

28. MAR02646, EC 2.3.1.7
   CoA + heptadecanoylcarnitine <-> heptadecanoyl-CoA + L-carnitine  (mitochondria)
   Genes: CRAT or CPT2

29. MAR02649
   heptadecenoylcarnitine(7) [mitochondria] + L-carnitine [cytosol] <-> heptadecenoylcarnitine(7) [cytosol] + L-carnitine [mitochondria]
   Genes: SLC22A9 or SLC22A1 or SLC25A20 or SLC25A29 or SLC22A4

30. MAR02650, EC 2.3.1.7
   (10Z)-heptadecenoyl-CoA + L-carnitine <-> CoA + heptadecenoylcarnitine(7)  (mitochondria)
   Genes: CRAT or CPT2

31. MAR02652
   heptadecenoylcarnitine(8) [mitochondria] + L-carnitine [cytosol] <-> heptadecenoylcarnitine(8) [cytosol] + L-carnitine [mitochondria]
   Genes: SLC22A9 or SLC22A1 or SLC25A20 or SLC25A29 or SLC22A4

32. MAR02653, EC 2.3.1.7
   9-heptadecenoyl-CoA + L-carnitine <-> CoA + heptadecenoylcarnitine(8)  (mitochondria)
   Genes: CRAT or CPT2

33. MAR02656, EC 2.3.1.7
   CoA + stearoylcarnitine <-> L-carnitine + stearoyl-CoA  (mitochondria)
   Genes: CRAT or CPT2

34. MAR02659, EC 2.3.1.7
   (13Z)-octadecenoyl-CoA + L-carnitine <-> CoA + octadecenoylcarnitine(5)  (mitochondria)
   Genes: CRAT or CPT2

35. MAR02658
   L-carnitine [cytosol] + octadecenoylcarnitine(5) [mitochondria] -> L-carnitine [mitochondria] + octadecenoylcarnitine(5) [cytosol]
   Genes: SLC22A9 or SLC22A1 or SLC25A20 or SLC25A29 or SLC22A4 Closed in the default model.

36. MAR02661
   L-carnitine [cytosol] + octadecenoylcarnitine(7) [mitochondria] <-> L-carnitine [mitochondria] + octadecenoylcarnitine(7) [cytosol]
   Genes: SLC22A9 or SLC22A1 or SLC25A20 or SLC25A29 or SLC22A4

37. MAR02662, EC 2.3.1.7
   CoA + octadecenoylcarnitine(7) <-> cis-vaccenoyl-CoA + L-carnitine  (mitochondria)
   Genes: CRAT or CPT2

38. MAR02664
   L-carnitine [cytosol] + L-oleoylcarnitine [mitochondria] <-> L-carnitine [mitochondria] + L-oleoylcarnitine [cytosol]
   Genes: SLC22A9 or SLC22A1 or SLC25A20 or SLC25A29 or SLC22A4
   Evidence: PMID 14598172, 18406340, 6361812, 8132483, 1735445, 1988962, 2351134, 2355017, 7892212

39. MAR02665, EC 2.3.1.7
   CoA + L-oleoylcarnitine <-> L-carnitine + oleoyl-CoA  (mitochondria)
   Genes: CRAT or CPT2
   Evidence: PMID 1735445, 1988962, 2355017, 6361812, 7892212

40. MAR02667
   (9E)-octadecenoylcarnitine [cytosol] + L-carnitine [mitochondria] -> (9E)-octadecenoylcarnitine [mitochondria] + L-carnitine [cytosol]
   Genes: SLC22A9 or SLC22A1 or SLC25A20 or SLC25A29 or SLC22A4 Closed in the default model.

41. MAR02668, EC 2.3.1.7
   (9E)-octadecenoyl-CoA + L-carnitine <-> (9E)-octadecenoylcarnitine + CoA  (mitochondria)
   Genes: CRAT or CPT2

42. MAR02624
   L-carnitine [cytosol] + pentadecanoylcarnitine [mitochondria] -> L-carnitine [mitochondria] + pentadecanoylcarnitine [cytosol]
   Genes: SLC22A9 or SLC22A1 or SLC25A20 or SLC25A29 or SLC22A4 Closed in the default model.

43. MAR02670
   L-carnitine [cytosol] + octadecenoylcarnitine(11) [mitochondria] <-> L-carnitine [mitochondria] + octadecenoylcarnitine(11) [cytosol]
   Genes: SLC22A9 or SLC22A1 or SLC25A20 or SLC25A29 or SLC22A4

44. MAR02671, EC 2.3.1.7
   (7Z)-octadecenoyl-CoA + L-carnitine <-> CoA + octadecenoylcarnitine(11)  (mitochondria)
   Genes: CRAT or CPT2

45. MAR02673
   (6Z,9Z)-octadecadienoylcarnitine [cytosol] + L-carnitine [mitochondria] -> (6Z,9Z)-octadecadienoylcarnitine [mitochondria] + L-carnitine [cytosol]
   Genes: SLC22A9 or SLC22A1 or SLC25A20 or SLC25A29 or SLC22A4 Closed in the default model.

46. MAR02674, EC 2.3.1.7
   (6Z,9Z)-octadecadienoyl-CoA + L-carnitine <-> (6Z,9Z)-octadecadienoylcarnitine + CoA  (mitochondria)
   Genes: CRAT or CPT2

47. MAR02629
   L-carnitine [cytosol] + L-palmitoylcarnitine [mitochondria] -> L-carnitine [mitochondria] + L-palmitoylcarnitine [cytosol]
   Genes: SLC22A9 or SLC22A1 or SLC25A20 or SLC25A29 or SLC22A4
   Evidence: PMID 14598172, 18406340, 6361812, 8132483, 1735445, 1988962, 2351134, 2355017, 7892212, 9399886 Closed in the default model.

48. MAR02676
   L-carnitine [cytosol] + nonadecanoylcarnitine [mitochondria] <-> L-carnitine [mitochondria] + nonadecanoylcarnitine [cytosol]
   Genes: SLC22A9 or SLC22A1 or SLC25A20 or SLC25A29 or SLC22A4

49. MAR02677, EC 2.3.1.7
   CoA + nonadecanoylcarnitine <-> L-carnitine + nonadecanoyl-CoA  (mitochondria)
   Genes: CRAT or CPT2

50. MAR02680, EC 2.3.1.7
   CoA + eicosanoylcarnitine <-> eicosanoyl-CoA + L-carnitine  (mitochondria)
   Genes: CRAT or CPT2

51. MAR02682
   eicosenoylcarnitine(7) [mitochondria] + L-carnitine [cytosol] <-> eicosenoylcarnitine(7) [cytosol] + L-carnitine [mitochondria]
   Genes: SLC22A9 or SLC22A1 or SLC25A20 or SLC25A29 or SLC22A4

52. MAR02683, EC 2.3.1.7
   (13Z)-eicosenoyl-CoA + L-carnitine <-> CoA + eicosenoylcarnitine(7)  (mitochondria)
   Genes: CRAT or CPT2

53. MAR02685
   eicosenoylcarnitine(9) [mitochondria] + L-carnitine [cytosol] <-> eicosenoylcarnitine(9) [cytosol] + L-carnitine [mitochondria]
   Genes: SLC22A9 or SLC22A1 or SLC25A20 or SLC25A29 or SLC22A4

54. MAR02686, EC 2.3.1.7
   (11Z)-eicosenoyl-CoA + L-carnitine <-> CoA + eicosenoylcarnitine(9)  (mitochondria)
   Genes: CRAT or CPT2

55. MAR02688
   eicosenoylcarnitine(11) [mitochondria] + L-carnitine [cytosol] <-> eicosenoylcarnitine(11) [cytosol] + L-carnitine [mitochondria]
   Genes: SLC22A9 or SLC22A1 or SLC25A20 or SLC25A29 or SLC22A4

56. MAR02689, EC 2.3.1.7
   9-eicosenoyl-CoA + L-carnitine <-> CoA + eicosenoylcarnitine(11)  (mitochondria)
   Genes: CRAT or CPT2

57. MAR02691
   (8Z,11Z)-eicosadienoylcarnitine [cytosol] + L-carnitine [mitochondria] <-> (8Z,11Z)-eicosadienoylcarnitine [mitochondria] + L-carnitine [cytosol]
   Genes: SLC22A9 or SLC22A1 or SLC25A20 or SLC25A29 or SLC22A4

58. MAR02692, EC 2.3.1.7
   (8Z,11Z)-eicosadienoyl-CoA + L-carnitine <-> (8Z,11Z)-eicosadienoylcarnitine + CoA  (mitochondria)
   Genes: CRAT or CPT2

59. MAR02638
   L-carnitine [cytosol] + palmitoleoyl-carnitine [mitochondria] -> L-carnitine [mitochondria] + palmitoleoyl-carnitine [cytosol]
   Genes: SLC22A9 or SLC22A1 or SLC25A20 or SLC25A29 or SLC22A4
   Evidence: PMID 14598172, 18406340, 6361812, 8132483, 1735445, 1988962, 2351134, 2355017, 7892212 Closed in the default model.

60. MAR02695
   (5Z,8Z,11Z)-eicosatrienoylcarnitine [cytosol] + L-carnitine [mitochondria] <-> (5Z,8Z,11Z)-eicosatrienoylcarnitine [mitochondria] + L-carnitine [cytosol]
   Genes: SLC22A9 or SLC22A1 or SLC25A20 or SLC25A29 or SLC22A4

61. MAR02697, EC 2.3.1.7
   (5Z,8Z,11Z)-eicosatrienoyl-CoA + L-carnitine <-> (5Z,8Z,11Z)-eicosatrienoylcarnitine + CoA  (mitochondria)
   Genes: CRAT or CPT2

62. MAR02644
   heptadecanoylcarnitine [mitochondria] + L-carnitine [cytosol] -> heptadecanoylcarnitine [cytosol] + L-carnitine [mitochondria]
   Genes: SLC22A9 or SLC22A1 or SLC25A20 or SLC25A29 or SLC22A4 Closed in the default model.

63. MAR02700
   heneicosanoylcarnitine [mitochondria] + L-carnitine [cytosol] <-> heneicosanoylcarnitine [cytosol] + L-carnitine [mitochondria]
   Genes: SLC22A9 or SLC22A1 or SLC25A20 or SLC25A29 or SLC22A4

64. MAR02701, EC 2.3.1.7
   CoA + heneicosanoylcarnitine <-> heneicosanoyl-CoA + L-carnitine  (mitochondria)
   Genes: CRAT or CPT2

65. MAR02703
   docosanoylcarnitine [mitochondria] + L-carnitine [cytosol] <-> docosanoylcarnitine [cytosol] + L-carnitine [mitochondria]
   Genes: SLC22A9 or SLC22A1 or SLC25A20 or SLC25A29 or SLC22A4

66. MAR02704, EC 2.3.1.7
   CoA + docosanoylcarnitine <-> docosanoyl-CoA + L-carnitine  (mitochondria)
   Genes: CRAT or CPT2

67. MAR02706
   docosenoylcarnitine [mitochondria] + L-carnitine [cytosol] <-> docosenoylcarnitine [cytosol] + L-carnitine [mitochondria]
   Genes: SLC22A9 or SLC22A1 or SLC25A20 or SLC25A29 or SLC22A4

68. MAR02707, EC 2.3.1.7
   (13Z)-docosenoyl-CoA + L-carnitine <-> CoA + docosenoylcarnitine  (mitochondria)
   Genes: CRAT or CPT2

69. MAR02709
   docosenoylcarnitine(11) [mitochondria] + L-carnitine [cytosol] <-> docosenoylcarnitine(11) [cytosol] + L-carnitine [mitochondria]
   Genes: SLC22A9 or SLC22A1 or SLC25A20 or SLC25A29 or SLC22A4

70. MAR02710, EC 2.3.1.7
   (11Z)-docosenoyl-CoA + L-carnitine <-> CoA + docosenoylcarnitine(11)  (mitochondria)
   Genes: CRAT or CPT2

71. MAR02712
   L-carnitine [cytosol] + octadecatrienoylcarnitine [mitochondria] <-> L-carnitine [mitochondria] + octadecatrienoylcarnitine [cytosol]
   Genes: SLC22A9 or SLC22A1 or SLC25A20 or SLC25A29 or SLC22A4

72. MAR02713, EC 2.3.1.7
   CoA + octadecatrienoylcarnitine <-> L-carnitine + linolenoyl-CoA  (mitochondria)
   Genes: CRAT or CPT2

73. MAR02715
   (6Z,9Z,12Z,15Z)-octadecatetraenoylcarnitine [cytosol] + L-carnitine [mitochondria] <-> (6Z,9Z,12Z,15Z)-octadecatetraenoylcarnitine [mitochondria] + L-carnitine [cytosol]
   Genes: SLC22A9 or SLC22A1 or SLC25A20 or SLC25A29 or SLC22A4

74. MAR02716, EC 2.3.1.7
   (6Z,9Z,12Z,15Z)-octadecatetraenoyl-CoA + L-carnitine <-> (6Z,9Z,12Z,15Z)-octadecatetraenoylcarnitine + CoA  (mitochondria)
   Genes: CRAT or CPT2

75. MAR02655
   L-carnitine [cytosol] + stearoylcarnitine [mitochondria] -> L-carnitine [mitochondria] + stearoylcarnitine [cytosol]
   Genes: SLC22A9 or SLC22A1 or SLC25A20 or SLC25A29 or SLC22A4 Closed in the default model.

76. MAR02718
   (8Z,11Z,14Z,17Z)-eicosatetraenoylcarnitine [cytosol] + L-carnitine [mitochondria] -> (8Z,11Z,14Z,17Z)-eicosatetraenoylcarnitine [mitochondria] + L-carnitine [cytosol]
   Genes: SLC22A9 or SLC22A1 or SLC25A20 or SLC25A29 or SLC22A4 Closed in the default model.

77. MAR02719, EC 2.3.1.7
   (8Z,11Z,14Z,17Z)-eicosatetraenoyl-CoA + L-carnitine <-> (8Z,11Z,14Z,17Z)-eicosatetraenoylcarnitine + CoA  (mitochondria)
   Genes: CRAT or CPT2

78. MAR02679
   eicosanoylcarnitine [mitochondria] + L-carnitine [cytosol] -> eicosanoylcarnitine [cytosol] + L-carnitine [mitochondria]
   Genes: SLC22A9 or SLC22A1 or SLC25A20 or SLC25A29 or SLC22A4 Closed in the default model.

79. MAR02722
   (5Z,8Z,11Z,14Z,17Z)-eicosapentaenoylcarnitine [cytosol] + L-carnitine [mitochondria] -> (5Z,8Z,11Z,14Z,17Z)-eicosapentaenoylcarnitine [mitochondria] + L-carnitine [cytosol]
   Genes: SLC22A9 or SLC22A1 or SLC25A20 or SLC25A29 or SLC22A4 Closed in the default model.

80. MAR02724, EC 2.3.1.7
   (5Z,8Z,11Z,14Z,17Z)-eicosapentaenoyl-CoA + L-carnitine <-> (5Z,8Z,11Z,14Z,17Z)-eicosapentaenoylcarnitine + CoA  (mitochondria)
   Genes: CRAT or CPT2

81. MAR02727
   (7Z,10Z,13Z,16Z,19Z)-docosapentaenoylcarnitine [cytosol] + L-carnitine [mitochondria] <-> (7Z,10Z,13Z,16Z,19Z)-docosapentaenoylcarnitine [mitochondria] + L-carnitine [cytosol]
   Genes: SLC22A9 or SLC22A1 or SLC25A20 or SLC25A29 or SLC22A4

82. MAR02729, EC 2.3.1.7
   (7Z,10Z,13Z,16Z,19Z)-docosapentaenoyl-CoA + L-carnitine <-> (7Z,10Z,13Z,16Z,19Z)-docosapentaenoylcarnitine + CoA  (mitochondria)
   Genes: CRAT or CPT2

83. MAR02731
   docosahexaenoylcarnitine [mitochondria] + L-carnitine [cytosol] -> docosahexaenoylcarnitine [cytosol] + L-carnitine [mitochondria]
   Genes: SLC22A9 or SLC22A1 or SLC25A20 or SLC25A29 or SLC22A4 Closed in the default model.

84. MAR02732, EC 2.3.1.7
   (4Z,7Z,10Z,13Z,16Z,19Z)-docosahexaenoyl-CoA + L-carnitine <-> CoA + docosahexaenoylcarnitine  (mitochondria)
   Genes: CRAT or CPT2

85. MAR02734
   (11Z,14Z,17Z)-eicosatrienoylcarnitine [cytosol] + L-carnitine [mitochondria] <-> (11Z,14Z,17Z)-eicosatrienoylcarnitine [mitochondria] + L-carnitine [cytosol]
   Genes: SLC22A9 or SLC22A1 or SLC25A20 or SLC25A29 or SLC22A4

86. MAR02735, EC 2.3.1.7
   (11Z,14Z,17Z)-eicosatrienoyl-CoA + L-carnitine <-> (11Z,14Z,17Z)-eicosatrienoylcarnitine + CoA  (mitochondria)
   Genes: CRAT or CPT2

87. MAR02737
   13,16,19-docosatrienoylcarnitine [cytosol] + L-carnitine [mitochondria] <-> 13,16,19-docosatrienoylcarnitine [mitochondria] + L-carnitine [cytosol]
   Genes: SLC22A9 or SLC22A1 or SLC25A20 or SLC25A29 or SLC22A4

88. MAR02738, EC 2.3.1.7
   13,16,19-docosatrienoyl-CoA + L-carnitine <-> 13,16,19-docosatrienoylcarnitine + CoA  (mitochondria)
   Genes: CRAT or CPT2

89. MAR02740
   10,13,16,19-docosatetraenoylcarnitine [cytosol] + L-carnitine [mitochondria] <-> 10,13,16,19-docosatetraenoylcarnitine [mitochondria] + L-carnitine [cytosol]
   Genes: SLC22A9 or SLC22A1 or SLC25A20 or SLC25A29 or SLC22A4

90. MAR02741, EC 2.3.1.7
   10,13,16,19-docosatetraenoyl-CoA + L-carnitine <-> 10,13,16,19-docosatetraenoylcarnitine + CoA  (mitochondria)
   Genes: CRAT or CPT2

91. MAR02744
   L-carnitine [cytosol] + linoleic-carnitine [mitochondria] -> L-carnitine [mitochondria] + linoleic-carnitine [cytosol]
   Genes: SLC22A9 or SLC22A1 or SLC25A20 or SLC25A29 or SLC22A4 Closed in the default model.

92. MAR02750, EC 2.3.1.7
   CoA + gamma-linolenoylcarnitine <-> gamma-linolenoyl-CoA + L-carnitine  (mitochondria)
   Genes: CRAT or CPT2

93. MAR02754, EC 2.3.1.7
   CoA + eicosatrienoylcarnitine <-> dihomo-gamma-linolenoyl-CoA + L-carnitine  (mitochondria)
   Genes: CRAT or CPT2

94. MAR02758, EC 2.3.1.7
   arachidonyl-carnitine + CoA <-> arachidonyl-CoA + L-carnitine  (mitochondria)
   Genes: CRAT or CPT2

95. MAR02761, EC 2.3.1.7
   (7Z,10Z,13Z,16Z)-docosatetraenoyl-CoA + L-carnitine <-> CoA + ocosatetraenoylcarnitine  (mitochondria)
   Genes: CRAT or CPT2

96. MAR02760
   L-carnitine [cytosol] + ocosatetraenoylcarnitine [mitochondria] -> L-carnitine [mitochondria] + ocosatetraenoylcarnitine [cytosol]
   Genes: SLC22A9 or SLC22A1 or SLC25A20 or SLC25A29 or SLC22A4 Closed in the default model.

97. MAR02764
   (4Z,7Z,10Z,13Z,16Z)-docosapentaenoylcarnitine [cytosol] + L-carnitine [mitochondria] -> (4Z,7Z,10Z,13Z,16Z)-docosapentaenoylcarnitine [mitochondria] + L-carnitine [cytosol]
   Genes: SLC22A9 or SLC22A1 or SLC25A20 or SLC25A29 or SLC22A4 Closed in the default model.

98. MAR02766, EC 2.3.1.7
   (4Z,7Z,10Z,13Z,16Z)-docosapentaenoyl-CoA + L-carnitine <-> (4Z,7Z,10Z,13Z,16Z)-docosapentaenoylcarnitine + CoA  (mitochondria)
   Genes: CRAT or CPT2

99. MAR02748
   gamma-linolenoylcarnitine [mitochondria] + L-carnitine [cytosol] -> gamma-linolenoylcarnitine [cytosol] + L-carnitine [mitochondria]
   Genes: SLC22A9 or SLC22A1 or SLC25A20 or SLC25A29 or SLC22A4 Closed in the default model.

100. MAR02769
   eicosadienoylcarnitine [mitochondria] + L-carnitine [cytosol] <-> eicosadienoylcarnitine [cytosol] + L-carnitine [mitochondria]
   Genes: SLC22A9 or SLC22A1 or SLC25A20 or SLC25A29 or SLC22A4

101. MAR02770, EC 2.3.1.7
   (11Z,14Z)-eicosadienoyl-CoA + L-carnitine <-> CoA + eicosadienoylcarnitine  (mitochondria)
   Genes: CRAT or CPT2

102. MAR02772
   (13Z,16Z)-docosadienoylcarnitine [cytosol] + L-carnitine [mitochondria] <-> (13Z,16Z)-docosadienoylcarnitine [mitochondria] + L-carnitine [cytosol]
   Genes: SLC22A9 or SLC22A1 or SLC25A20 or SLC25A29 or SLC22A4

103. MAR02773, EC 2.3.1.7
   (13Z,16Z)-docosadienoyl-CoA + L-carnitine <-> (13Z,16Z)-docosadienoylcarnitine + CoA + H+  (mitochondria)
   Genes: CRAT or CPT2

104. MAR02753
   eicosatrienoylcarnitine [mitochondria] + L-carnitine [cytosol] -> eicosatrienoylcarnitine [cytosol] + L-carnitine [mitochondria]
   Genes: SLC22A9 or SLC22A1 or SLC25A20 or SLC25A29 or SLC22A4 Closed in the default model.

105. MAR02775
   10,13,16-docosatrienoylcarnitine [cytosol] + L-carnitine [mitochondria] <-> 10,13,16-docosatrienoylcarnitine [mitochondria] + L-carnitine [cytosol]
   Genes: SLC22A9 or SLC22A1 or SLC25A20 or SLC25A29 or SLC22A4

106. MAR02776, EC 2.3.1.7
   10,13,16-docosatrienoyl-CoA + L-carnitine <-> 10,13,16-docosatrienoylcarnitine + CoA  (mitochondria)
   Genes: CRAT or CPT2

107. MAR02757
   arachidonyl-carnitine [mitochondria] + L-carnitine [cytosol] -> arachidonyl-carnitine [cytosol] + L-carnitine [mitochondria]
   Genes: SLC22A9 or SLC22A1 or SLC25A20 or SLC25A29 or SLC22A4 Closed in the default model.

108. MAR03519
   4(R),8-dimethyl-nonanoyl-CoA + L-carnitine <-> 4,8-dimethylnonanoylcarnitine + CoA  (mitochondria)

109. MAR03520
   4,8-dimethylnonanoylcarnitine [cytosol] + L-carnitine [mitochondria] -> 4,8-dimethylnonanoylcarnitine [mitochondria] + L-carnitine [cytosol] Closed in the default model.

110. MAR08418
   2,6-dimethylheptanoyl-carnitine [cytosol] + L-carnitine [mitochondria] <-> 2,6-dimethylheptanoyl-carnitine [mitochondria] + L-carnitine [cytosol]

111. MAR08417
   2(S),6-dimethyl-heptanoyl-CoA + L-carnitine <-> 2,6-dimethylheptanoyl-carnitine + CoA  (mitochondria)

112. MAR02745, EC 2.3.1.7
   CoA + linoleic-carnitine -> L-carnitine + linoleoyl-CoA  (mitochondria)
   Genes: CRAT or CPT2